4 hydroxyphenylacetate catabolism in Rhodobaca barguzinensis alga05
Subsystem of EMBL GEMs Rhodobaca barguzinensis alga05, a genome-scale metabolic model of Rhodobaca barguzinensis alga05. It holds 7 reactions and 5 genes.
The model file names no subsystems; reactions are grouped by the subsystem or pathway that their identifiers have in BiGG, VMH, KEGG or MetaCyc, so a group may be only a fragment of its pathway.

1. 4 hydroxyphenylacetate 3 monooxygenase FADH2, EC 1.14.14.9
   FADH2 + O2 + 4-Hydroxyphenylacetate => FAD + H2O + 3-4-Dihydroxyphenylacetate  (cytosol)
   Genes: WP_071478983.1

2. 3 4 dihydroxyphenylacetate 2 3 dioxygenase, EC 1.13.11.15
   O2 + 3-4-Dihydroxyphenylacetate => H+ + 2-Hydroxy-5-carboxymethylmuconate-Semialdehyde  (cytosol)
   Genes: WP_071480754.1

3. 5 carboxymethyl 2 hydroxymuconate delta isomerase, EC 5.3.3.10
   5-Carboxymethyl-2-hydroxymuconate => 5-Carboxy-2-oxohept-3-enedioate  (cytosol)

4. 5 carboxy 2 oxohept 3 enedioate decarboxylation
   H+ + 5-Carboxy-2-oxohept-3-enedioate => CO2 + 2-Hydroxyhepta-2-4-dienedioate  (cytosol)
   Genes: WP_071479695.1

5. 2hh24dd hydratase
   H2O + 2-Hydroxyhepta-2-4-dienedioate => 4-Hydroxy-2-ketopimelate  (cytosol)

6. 4h2kpi Lyase, EC 4.1.2.52
   4-Hydroxy-2-ketopimelate => Pyruvate + Succinic semialdehyde  (cytosol)
   Genes: WP_071481723.1

7. 4 hydroxyphenylacetate 3 monooxygenase nadh, EC 1.14.14.9
   H+ + NADH + O2 + 4-Hydroxyphenylacetate => H2O + NAD+ + 3-4-Dihydroxyphenylacetate  (cytosol)
   Genes: WP_071478983.1 or WP_071482128.1

Genes: WP_071481723.1, WP_071478983.1, WP_071480754.1, WP_071482128.1, WP_071479695.1